One subsystem of SRR9219860.asm1 (Gibbons-Lab/2021_microbiome_course_data), a genome-scale metabolic model of an organism or community that the file does not name: 7 reactions and 10 genes.
The model file names no subsystems; reactions are grouped by the subsystem or pathway that their identifiers have in BiGG, VMH, KEGG or MetaCyc, so a group may be only a fragment of its pathway.

1. Fatty acid  CoA ligase  hexadecanoate, EC 6.2.1.3
   ATP + CoA + Hexadecanoate (n-C16:0) → AMP + Palmitoyl-CoA (n-C16:0CoA) + Diphosphate  (cytosol)
   Genes: k141_1056_367 or k141_1592_13 or k141_1592_26 or k141_2208_109 or k141_2276_1 or k141_2558_3 or k141_485_4 or k141_624_166 or k141_624_267

2. Fatty acid  CoA ligase  hexadecenoate
   ATP + CoA + Hexadecenoate (n-C16:1) → AMP + Hexadecenoyl-CoA (n-C16:1CoA) + Diphosphate  (cytosol)
   Genes: k141_1592_26 or k141_2208_109 or k141_2276_1 or k141_2558_3 or k141_485_4 or k141_624_166 or k141_624_267

3. Fatty acid  CoA ligase  octadecanoate, EC 6.2.1.3
   ATP + CoA + Octadecanoate (n-C18:0) → AMP + Diphosphate + Stearoyl-CoA (n-C18:0CoA)  (cytosol)
   Genes: k141_1592_26 or k141_2208_109 or k141_2276_1 or k141_2558_3 or k141_485_4 or k141_624_166

4. Fatty acid  CoA ligase  octadecenoate
   ATP + CoA + Octadecenoate (n-C18:1) → AMP + Octadecenoyl-CoA (n-C18:1CoA) + Diphosphate  (cytosol)
   Genes: k141_1056_367 or k141_1592_26 or k141_2208_109 or k141_2276_1 or k141_2386_94 or k141_2558_3 or k141_485_4 or k141_624_166 or k141_624_267

5. Fatty-acid--CoA ligase
   ATP + CoA + Vaccenic acid → AMP + Diphosphate + Vaccenyl coenzyme A  (cytosol)
   Genes: k141_2558_3 or k141_624_166

6. Linoleic acid:CoA ligase (AMP-forming), EC 6.2.1.3
   ATP + CoA + Linoleic acid (all cis C18:2) n-6 → AMP + Linoleic coenzyme A + Diphosphate  (cytosol)
   Genes: k141_1592_26 or k141_2208_109 or k141_2276_1 or k141_2558_3 or k141_624_166

7. Fatty-acid--CoA ligase (octanoate), EC 6.2.1.3
   ATP + CoA + Octanoate (n-C8:0) → AMP + Octanoyl-CoA (n-C8:0CoA) + Diphosphate  (cytosol)
   Genes: k141_1056_367 or k141_1592_26 or k141_2208_109 or k141_2276_1 or k141_2558_3 or k141_624_166

Genes: k141_1056_367, k141_1592_13, k141_1592_26, k141_2208_109, k141_2276_1, k141_2558_3, k141_485_4, k141_624_166, k141_624_267, k141_2386_94

Subsystem: Fatty acid activation